GEM_ADVE_OB3b_pMMO_DC (junwony/OB3b_GEM): Tryptophan metabolism
Organism: an organism or community that the file does not name
3 reactions and 3 genes.
The model file names no subsystems; reactions are grouped by the subsystem or pathway that their identifiers have in BiGG, VMH, KEGG or MetaCyc, so a group may be only a fragment of its pathway.

reaction | equation | compartment | EC | gene rule | PMID
L-Tryptophan decarboxy-lyase | L-Tryptophan + H+ → CO2 + Tryptamine | cytosol | 4.1.1.28, 4.1.1.105 | ADVE02_v2_12155 and ADVE02_v2_12593 | -
L-tryptophan indole-lyase (deaminating; pyruvate-forming) | H2O + L-Tryptophan → NH3 + Pyruvate + indol | cytosol | 4.1.99.1 | ADVE02_v2_13213 | -
3-(indol-3-yl)pyruvate carboxy-lyase [(2-indol-3-yl)acetaldehyde-forming] | H+ + Indolepyruvate → CO2 + Indoleacetaldehyde | cytosol | 4.1.1.43, 4.1.1.74 | ADVE02_v2_12155 and ADVE02_v2_12593 | -